One subsystem of 1262919.0 (lanl/friendlyNets), a genome-scale metabolic model of Prevotella sp. CAG:1092: 15 reactions and 14 genes.
The model file names no subsystems; reactions are grouped by the subsystem or pathway that their identifiers have in BiGG, VMH, KEGG or MetaCyc, so a group may be only a fragment of its pathway.

reaction | equation | compartment | EC | gene rule | PMID
NAD+ phosphohydrolase | H2O + NAD -> AMP + 2 H+ + Nicotinamide ribonucleotide | cytosol | 3.6.1.22, 3.6.1.9 | CCZ11965.1 | -
Nicotinamide ribonucleotide phosphohydrolase | Nicotinamide ribonucleotide + H2O -> N-Ribosylnicotinamide + Phosphate | cytosol | 3.1.3.5 | CCZ11966.1 or CCZ12171.1 or CCZ12172.1 or CCZ12342.1 | -
N-Ribosylnicotinamide:orthophosphate ribosyltransferase | Phosphate + N-Ribosylnicotinamide <-> Nicotinamide + H+ + Ribose 1-phosphate | cytosol | 2.4.2.1 | CCZ12480.1 or CCZ12698.1 | -
Nicotinate D-ribonucleoside:orthophosphate ribosyltransferase | Phosphate + Nicotinate D-ribonucleoside <-> Niacin + H+ + Ribose 1-phosphate | cytosol | 2.4.2.1 | CCZ12480.1 or CCZ12698.1 | -
Nicotinate D-ribonucleotide:diphosphate phosphoribosyltransferase | PRPP + Niacin -> PPi + Nicotinate ribonucleotide | cytosol | 2.4.2.11 | - | -
Nicotinate D-ribonucleotide phosphohydrolase | Nicotinate ribonucleotide + H2O -> Nicotinate D-ribonucleoside + Phosphate | cytosol | 3.1.3.5 | CCZ11966.1 or CCZ12171.1 or CCZ12172.1 or CCZ12342.1 | -
nicotinate D-ribonucleoside ribohydrolase | H2O + Nicotinate D-ribonucleoside -> H+ + D-Ribose + Niacin | cytosol | - | - | -
Nicotinamide-D-ribonucleotide amidohydrolase | H2O + Nicotinamide ribonucleotide <-> NH3 + Nicotinate ribonucleotide | cytosol | 3.5.1.42 | CCZ11961.1 | -
ATP:nicotinamide-nucleotide adenylyltransferase | ATP + Nicotinate ribonucleotide <-> Deamido-NAD + PPi | cytosol | 2.7.7.1, 2.7.7.18 | CCZ12647.1 | -
deamido-NAD+:ammonia ligase (AMP-forming) | ATP + NH3 + Deamido-NAD -> NAD + PPi + AMP + 2 H+ | cytosol | 6.3.1.5, 6.3.5.1 | CCZ11788.1 | -
ATP:nicotinamide-nucleotide adenylyltransferase | ATP + Nicotinamide ribonucleotide -> NAD + PPi | cytosol | 2.7.7.1, 2.7.7.18 | CCZ12647.1 | -
ATP:NAD+ 2'-phosphotransferase | ATP + NAD -> NADP + ADP + H+ | cytosol | 2.7.1.23 | CCZ12241.1 | -
L-aspartate:oxygen oxidoreductase | O2 + L-Aspartate -> H2O2 + H+ + Iminoaspartate | cytosol | 1.4.3.16 | CCZ11728.1 | -
glycerone phosphate:iminosuccinate alkyltransferase (cyclizing) | Glycerone-phosphate + Iminoaspartate -> Quinolinate + 2 H2O + Phosphate | cytosol | 2.5.1.72 | CCZ11900.1 | -
Nicotinate-nucleotide:pyrophosphate phosphoribosyltransferase (carboxylating) | H+ + PRPP + Quinolinate -> CO2 + PPi + Nicotinate ribonucleotide | cytosol | 2.4.2.19 | CCZ13033.1 | -

Subsystem: Nicotinate and nicotinamide metabolism